Organism: Bos taurus
Category: Metabolite Pathway / Metabolic
Propagated by homology from SMP0018285

Summary:
A triglyceride (TG, triacylglycerol, TAG, or triacylglyceride) is an ester derived from glycerol and three fatty acids. Triglycerides are the main constituents of body fat in humans and other animals, as well as vegetable fat. They are also present in the blood to enable the bidirectional transference of adipose fat and blood glucose from the liver, and are a major component of human skin oils. (Wikipedia) De novo biosynthesis of triglycerides is also known as the phosphatidic acid pathway, and it is mainly associated with the liver and adipose tissue. All membrane-localized enzymes are coloured dark green in the image. First, dihydroxyacetone phosphate (or glycerone phosphate) from glycolysis is used by the cytosolic enzyme glycerol-3-phosphate dehydrogenase [NAD(+)] to synthesize sn-glycerol 3-phosphate. Second, the mitochondrial outer membrane enzyme glycerol-3-phosphate acyltransferase esterifies an acyl-group to the sn-1 position of sn-glycerol 3-phosphate to form 1-acyl-sn-glycerol 3-phosphate (lysophosphatidic acid or LPA). The next three steps are localized to the endoplasmic reticulum membrane. The enzyme 1-acyl-sn-glycerol-3-phosphate acyltransferase converts LPA into phosphatidic acid (1,2-diacyl-sn-glycerol 3-phosphate) by esterifying an acyl-group to the sn-2 position of the glycerol backbone. Next, magnesium-dependent phosphatidate phosphatase catalyzes the conversion of phosphatidic acid into diacylglycerol. Last, the enzyme diacylglycerol O-acyltransferase synthesizes triacylglycerol from diacylglycerol and a fatty acyl-CoA.

Reactions among these elements:
1. Dihydroxyacetone phosphate + NADH => Glycerol 3-phosphate + NAD; catalyst: Glycerol-3-phosphate dehydrogenase [NAD(+)], cytoplasmic (GPD1)
2. Stearoyl-CoA + Glycerol 3-phosphate => Coenzyme A + LysoPA(18:0/0:0); catalyst: Glycerol-3-phosphate acyltransferase (GNPAT), glycerol-3-phosphate acyltransferase
3. LysoPA(18:0/0:0) + Pentadecanoyl-CoA => Coenzyme A + PA(18:0/15:0); catalyst: 1-Acyl-sn-glycerol-3-phosphate acyltransferase
4. PA(18:0/15:0) + Water => DG(18:0/15:0/0:0) + Phosphate; catalyst: Phosphatidate phosphatase
5. DG(18:0/15:0/0:0) + Clupanodonoyl-CoA => TG(18:0/15:0/22:5(7Z,10Z,13Z,16Z,19Z)) + Coenzyme A; catalyst: Diacylglycerol O-acyltransferase

Proteins:
Glycerol-3-phosphate dehydrogenase [NAD(+)], cytoplasmic (GPD1, Q5EA88)

Metabolites:
Clupanodonoyl-CoA; Coenzyme A; DG(18:0/15:0/0:0); Dihydroxyacetone phosphate; Glycerol 3-phosphate; Hydrogen Ion; LysoPA(18:0/0:0); NAD; NADH; PA(18:0/15:0); Pentadecanoyl-CoA; Phosphate; Stearoyl-CoA; TG(18:0/15:0/22:5(7Z,10Z,13Z,16Z,19Z)); Water

References:
PMID 16305752, PMID 16276094, PMID 11860120, PMID 19393038, PMID 11827942, PMID 12077321

Pathway: De Novo Triacylglycerol Biosynthesis TG(18:0/15:0/22:5(7Z,10Z,13Z,16Z,19Z)) (SMP0152201, PW153870)